Glycolysis / Gluconeogenesis in Bacillus pumilus
Subsystem of KBase model GCF_001578205.1, a genome-scale metabolic model of Bacillus pumilus. It holds 21 reactions and 33 genes.
The model file names no subsystems; reactions are grouped by the subsystem or pathway that their identifiers have in BiGG, VMH, KEGG or MetaCyc, so a group may be only a fragment of its pathway.

reaction | equation | compartment | EC | gene rule | PMID
rxn00247_c0: ATP:oxaloacetate carboxy-lyase (transphosphorylating;phosphoenolpyruvate-forming) | ATP + Oxaloacetate => ADP + CO2 + Phosphoenolpyruvate | cytosol | 4.1.1.49 | UP12_RS13735 | -
rxn00148_c0: ATP:pyruvate 2-O-phosphotransferase | ATP + Pyruvate <=> ADP + Phosphoenolpyruvate + H+ | cytosol | 2.7.1.40 | UP12_RS13100 | -
rxn00459_c0: 2-phospho-D-glycerate hydro-lyase (phosphoenolpyruvate-forming) | 2-Phospho-D-glycerate <=> H2O + Phosphoenolpyruvate | cytosol | 4.2.1.11 | UP12_RS15895 | -
rxn03482_c0: Salicin 6-phosphate glucohydrolase | H2O + Salicin-6P => beta-D-Glucose 6-phosphate + Saligenin | cytosol | 3.2.1.86 | UP12_RS01385 and UP12_RS18605 and UP12_RS17970 and UP12_RS03685 and UP12_RS18265 and UP12_RS18695 | -
rxn02380_c0: beta-D-Glucose 6-phosphate ketol-isomerase | beta-D-Glucose 6-phosphate <=> D-fructose-6-phosphate | cytosol | 5.3.1.9 | UP12_RS14775 | -
rxn01169_c0: ATP:beta-D-glucose 6-phosphotransferase | ATP + beta-D-Glucose <=> ADP + H+ + beta-D-Glucose 6-phosphate | cytosol | 2.7.1.1, 2.7.1.2 | UP12_RS11245 | -
rxn01977_c0: alpha-D-Glucose 6-phosphate ketol-isomerase | D-glucose-6-phosphate <=> beta-D-Glucose 6-phosphate | cytosol | 5.1.3.15, 5.3.1.9 | UP12_RS14775 | -
rxn00499_c0: (S)-Lactate:NAD+ oxidoreductase | NAD + L-Lactate <=> NADH + Pyruvate + H+ | cytosol | 1.1.1.27 | UP12_RS01715 | -
rxn00011_c0: pyruvate:thiamin diphosphate acetaldehydetransferase (decarboxylating) | Pyruvate + TPP + H+ => CO2 + 2-Hydroxyethyl-ThPP | cytosol | 1.2.4.1, 2.2.1.6, 4.1.1.1 | (UP12_RS12425 and UP12_RS12420) or UP12_RS16910 or (UP12_RS07060 and UP12_RS07055) | -
rxn02342_c0: 2-(alpha-Hydroxyethyl)thiamine diphosphate:lipoamide | Lipoamide + 2-Hydroxyethyl-ThPP <=> TPP + S-Acetyldihydrolipoamide | cytosol | 1.2.4.1 | UP12_RS07060 and UP12_RS07055 | -
rxn01871_c0: acetyl-CoA:enzyme N6-(dihydrolipoyl)lysine S-acetyltransferase | Acetyl-CoA + Dihydrolipoamide <=> CoA + S-Acetyldihydrolipoamide | cytosol | 2.3.1.12 | UP12_RS07065 or (UP12_RS06220 and UP12_RS02610) | -
rxn03481_c0: Arbutin 6-phosphate glucohydrolase | H2O + Arbutin-6P => Quinol + beta-D-Glucose 6-phosphate | cytosol | 3.2.1.86 | UP12_RS01385 and UP12_RS18605 and UP12_RS17970 and UP12_RS03685 and UP12_RS18265 and UP12_RS18695 | -
rxn01106_c0: 2-Phospho-D-glycerate 2,3-phosphomutase | 2-Phospho-D-glycerate <=> 3-Phosphoglycerate | cytosol | 5.4.2.1, 5.4.2.11, 5.4.2.12 | UP12_RS15900 | -
rxn01100_c0: ATP:3-phospho-D-glycerate 1-phosphotransferase | ATP + 3-Phosphoglycerate <=> ADP + 1,3-Bisphospho-D-glycerate | cytosol | 2.7.2.3 | UP12_RS15910 | -
rxn00781_c0: D-Glyceraldehyde-3-phosphate:NAD+ oxidoreductase(phosphorylating) | NAD + Phosphate + Glyceraldehyde3-phosphate <=> NADH + H+ + 1,3-Bisphospho-D-glycerate | cytosol | 1.2.1.12, 1.2.1.59 | UP12_RS15915 | -
rxn01103_c0: 3-Phospho-D-glyceroyl phosphate phosphohydrolase | H2O + 1,3-Bisphospho-D-glycerate => Phosphate + H+ + 3-Phosphoglycerate | cytosol | 3.6.1.7 | UP12_RS03905 | -
rxn00782_c0: D-Glyceraldehyde-3-phosphate:NADP+ oxidoreductase(phosphorylating) | NADPH + H+ + 1,3-Bisphospho-D-glycerate => NADP + Phosphate + Glyceraldehyde3-phosphate | cytosol | 1.2.1.13, 1.2.1.59 | UP12_RS13035 | -
rxn00747_c0: D-glyceraldehyde-3-phosphate aldose-ketose-isomerase | Glyceraldehyde3-phosphate <=> Glycerone-phosphate | cytosol | 5.3.1.1 | UP12_RS15905 | -
rxn00543_c0: Ethanol:NAD+ oxidoreductase | NAD + Ethanol <=> NADH + H+ + Acetaldehyde | cytosol | 1.1.1.1, 1.1.1.71 | UP12_RS05935 and UP12_RS02860 and UP12_RS11845 | -
rxn00506_c0: Acetaldehyde:NAD+ oxidoreductase | H2O + NAD + Acetaldehyde => NADH + Acetate + 2 H+ | cytosol | 1.2.1.3, 1.2.1.5 | UP12_RS09095 and UP12_RS17705 and UP12_RS09500 | -
rxn00175_c0: Acetate:CoA ligase (AMP-forming) | ATP + CoA + Acetate <=> PPi + AMP + Acetyl-CoA + H+ | cytosol | 6.2.1.1 | UP12_RS13385 | -

Genes: UP12_RS13735, UP12_RS07060, UP12_RS07055, UP12_RS13100, UP12_RS01385, UP12_RS18605, UP12_RS17970, UP12_RS03685, UP12_RS18265, UP12_RS18695, UP12_RS15915, UP12_RS09095, UP12_RS17705, UP12_RS09500, UP12_RS14775, UP12_RS01715, UP12_RS15905, UP12_RS07065, UP12_RS06220, UP12_RS02610, UP12_RS11245, UP12_RS15910, UP12_RS15900, UP12_RS03905, UP12_RS05935, UP12_RS02860, UP12_RS11845, UP12_RS12425, UP12_RS12420, UP12_RS16910, UP12_RS15895, UP12_RS13385, UP12_RS13035